One subsystem of 154288.0 (lanl/friendlyNets), a genome-scale metabolic model of Turicibacter sanguinis: 4 reactions and 5 genes.
The model file names no subsystems; reactions are grouped by the subsystem or pathway that their identifiers have in BiGG, VMH, KEGG or MetaCyc, so a group may be only a fragment of its pathway.

1. L-cysteinylglycine dipeptidase, EC 3.4.11.1, 3.4.11.2, 3.4.11.23
   H2O + Cys-Gly ⇌ Glycine + L-Cysteine  (cytosol)
   Genes: QJS18770.1 or QJS19318.1 or QJS18542.1

2. gamma-L-Glutamyl-L-cysteine:glycine ligase (ADP-forming), EC 6.3.2.3
   ATP + Glycine + gamma-Glutamylcysteine → ADP + Phosphate + GSH + H+  (cytosol)
   Genes: QJS19859.1

3. Glutathione:hydrogen-peroxide oxidoreductase, EC 1.11.1.9
   H2O2 + 2 GSH → Oxidized glutathione + 2 H2O  (cytosol)
   Genes: QJS19606.1

4. L-Glutamate:L-cysteine gamma-ligase (ADP-forming), EC 6.3.2.2
   L-Glutamate + L-Cysteine + ATP → ADP + Phosphate + H+ + gamma-Glutamylcysteine  (cytosol)
   Genes: QJS19859.1

Genes: QJS19859.1, QJS18770.1, QJS19318.1, QJS18542.1, QJS19606.1

Subsystem: Glutathione metabolism